90062.4 (emmamglass/PATHGENN): Valine, leucine and isoleucine biosynthesis
Organism: Leptospira interrogans serovar Icterohaemorrhagiae
18 reactions and 15 genes.
The model file names no subsystems; reactions are grouped by the subsystem or pathway that their identifiers have in BiGG, VMH, KEGG or MetaCyc, so a group may be only a fragment of its pathway.
Identifiers like lie:LIF_A3332 are KEGG genes, often of other species, which seem to stand in for this genome's matching genes.

1. Valine--Pyruvate Aminotransferase, EC 2.6.1.66
   L-Valine + Pyruvate ⇌ 3-Methyl-2-oxobutanoate + L-Alanine  (cytosol)
   Genes: lie:LIF_A3332 or lie:LIF_A2468 or lil:LA_0171

2. 2-Isopropylmalate Synthase, EC 2.3.3.13, 4.1.3.12
   H2O + Acetyl-CoA + 3-Methyl-2-oxobutanoate → CoA + H+ + 2-Isopropylmalate  (cytosol)
   Genes: lis:LIL_10407 or lis:LIL_11850

3. Isopropylmalate Isomerase, EC 4.2.1.33
   2-Isopropylmalate ⇌ 2-Isopropylmaleate + H2O  (cytosol)
   Genes: lil:LA_2095 or lil:LA_2096

4. Isopropylmalate Isomerase, EC 4.2.1.33
   3-Isopropylmalate ⇌ H2O + 2-Isopropylmaleate  (cytosol)
   Genes: lil:LA_2095 or lil:LA_2096

5. (R)-citramalate synthase, EC 2.3.1.182
   H2O + Pyruvate + Acetyl-CoA → D-Citramalate + CoA + H+  (cytosol)
   Genes: lil:LA_2350

6. (R)-2-Methylmalate Hydro-Lyase, EC 4.2.1.35
   D-Citramalate ⇌ H2O + Citraconate  (cytosol)
   Genes: lil:LA_2095 or lil:LA_2096

7. 2-methylmaleate hydratase
   Citraconate + H2O ⇌ D-erythro-3-Methylmalate  (cytosol)
   Genes: lil:LA_2095 or lil:LA_2096

8. (2R,3S)-3-methylmalate:NAD+ oxidoreductase, EC 1.1.1.85
   NAD + D-erythro-3-Methylmalate → NADH + CO2 + 2-Oxobutyrate  (cytosol)
   Genes: lil:LA_2152

9. Acetolactate Synthase, EC 2.2.1.6
   Pyruvate + H+ + 2-Oxobutyrate ⇌ CO2 + 2-Aceto-2-hydroxybutanoate  (cytosol)
   Genes: lil:LA_2569 or lic:LIC_12764 or rub:GBA63_11955 or lil:LA_2570

10. (S)-2-Aceto-2-hydroxybutanoate:NADP+ oxidoreductase (isomerizing), EC 1.1.1.86, 5.4.99.3
   2-Aceto-2-hydroxybutanoate ⇌ (R)-3-Hydroxy-3-methyl-2-oxopentanoate  (cytosol)
   Genes: lil:LA_4242

11. (R)-2,3-Dihydroxy-3-methylpentanoate:NADP+ oxidoreductase, EC 1.1.1.86
   NADP + 2,3-Dihydroxy-3-methylvalerate ⇌ NADPH + H+ + (R)-3-Hydroxy-3-methyl-2-oxopentanoate  (cytosol)
   Genes: lil:LA_4242

12. (S)-2-acetolactate pyruvate-lyase (carboxylating), EC 2.2.1.6, 4.1.3.18
   2 Pyruvate + H+ → CO2 + (2S)-2-hydroxy-2-methyl-3-oxobutanoate  (cytosol)
   Genes: lil:LA_2569 or lic:LIC_12764 or rub:GBA63_11955 or lil:LA_2570

13. (R)-2,3-Dihydroxy-3-methylbutanoate:NADP+ oxidoreductase (isomerizing), EC 1.1.1.86
   NADPH + H+ + (2S)-2-hydroxy-2-methyl-3-oxobutanoate ⇌ NADP + (2R)-2,3-dihydroxy-3-methylbutanoate  (cytosol)
   Genes: lil:LA_4242

14. (R)-2,3-Dihydroxy-3-methylbutanoate hydro-lyase, EC 4.2.1.9
   (2R)-2,3-dihydroxy-3-methylbutanoate → H2O + 3-Methyl-2-oxobutanoate  (cytosol)
   Genes: lil:LA_2959

15. (S)-2-Acetolactate methylmutase, EC 1.1.1.86, 5.4.99.3
   (2S)-2-hydroxy-2-methyl-3-oxobutanoate ⇌ 2-Oxo-3-hydroxyisovalerate  (cytosol)
   Genes: lil:LA_4242

16. (R)-2,3-Dihydroxy-3-methylbutanoate:NADP+ oxidoreductase, EC 1.1.1.86
   NADP + 2,3-Dihydroxy-isovalerate ⇌ NADPH + H+ + 2-Oxo-3-hydroxyisovalerate  (cytosol)
   Genes: lil:LA_4242

17. Dihydroxy-Acid Dehydratase, EC 4.2.1.9
   2,3-Dihydroxy-3-methylvalerate → H2O + 3MOP  (cytosol)
   Genes: lil:LA_2959

18. (2R,3S)-3-isopropylmalate:NAD+ oxidoreductase, EC 1.1.1.85
   NAD + 3-Isopropylmalate ⇌ 2-isopropyl-3-oxosuccinate + NADH + H+  (cytosol)
   Genes: lil:LA_2152

Genes: lie:LIF_A3332, lie:LIF_A2468, lil:LA_0171, lil:LA_2350, lil:LA_2095, lil:LA_2096, lis:LIL_10407, lis:LIL_11850, lil:LA_2569, lic:LIC_12764, rub:GBA63_11955, lil:LA_2570, lil:LA_2959, lil:LA_4242, lil:LA_2152